One subsystem of AGORA2 Streptococcus agalactiae FSL F2 343, a genome-scale metabolic model of Streptococcus agalactiae FSL F2 343, version 2.01: 16 reactions and 12 genes.

reaction | equation | compartment | EC | gene rule | PMID
S-Adenosyl-L-methionine:zymosterol C-methyltransferase | S-Adenosyl-L-methionine + zymosterol <-> S-Adenosyl-L-homocysteine + Fecosterol + proton | cytosol | - | WP_000158597.1 or SAG0042_RS119230 | -
S-Adenosyl-L-methionine: Cycloartenol Methyltransferase | S-Adenosyl-L-methionine + Cycloartenol <-> 24-Methylenecycloartanol + S-Adenosyl-L-homocysteine + proton | cytosol | - | SAG0042_RS119230 or WP_000158597.1 | -
S-Adenosyl-L-methionine:5,7,4-trihydroxyflavone 4-O-methyltransferase | S-Adenosyl-L-methionine + Apigenin <-> Acacetin + S-Adenosyl-L-homocysteine + proton | cytosol | - | WP_000244918.1 or SAG0042_RS117920 | -
hydroxycinnamoyl-CoA:anthocyanidin 3,5-diglucoside 5-O-glucoside-6-O-hydroxycinnamoyltransferase | Caffeoyl-CoA + Pelargonidin 3,5-di-beta-D-glucoside <-> Coenzyme A + proton + Pelargonidin 3-glucoside 5-caffeoylglucoside | cytosol | - | SAG0042_RS114220 | -
hydroxycinnamoyl-CoA:anthocyanidin 3,5-diglucoside 5-O-glucoside-6-O-hydroxycinnamoyltransferase | Caffeoyl-CoA + Delphinidin 3,5-diglucoside <-> Coenzyme A + Delphinidin 3-glucoside 5-caffoyl-glucoside + proton | cytosol | - | SAG0042_RS114220 | -
hydroxycinnamoyl-CoA:anthocyanidin 3,5-diglucoside 5-O-glucoside-6-O-hydroxycinnamoyltransferase | 4-coumaroyl-CoA(4-) + Pelargonidin 3,5-di-beta-D-glucoside <-> Pelargonidin 3-O-beta-D-glucoside 5-O-(6-coumaroyl-beta-D-glucoside) + Coenzyme A | cytosol | - | SAG0042_RS114220 | -
hydroxycinnamoyl-CoA:anthocyanidin 3,5-diglucoside 5-O-glucoside-6-O-hydroxycinnamoyltransferase | 4-coumaroyl-CoA(4-) + Delphinidin 3,5-diglucoside <-> Delphinidin 3-O-beta-D-glucoside 5-O-(6-coumaroyl-beta-D-glucoside) + Coenzyme A | cytosol | - | SAG0042_RS114220 | -
hydroxycinnamoyl-CoA:anthocyanidin 3,5-diglucoside 5-O-glucoside-6-O-hydroxycinnamoyltransferase | Caffeoyl-CoA + Cyanin <-> Cyanidin 3-glucoside 5-caffeoylglucoside + Coenzyme A + proton | cytosol | - | SAG0042_RS114220 | -
hydroxycinnamoyl-CoA:anthocyanidin 3,5-diglucoside 5-O-glucoside-6-O-hydroxycinnamoyltransferase | 4-coumaroyl-CoA(4-) + Cyanin <-> Cyanidin 3-O-beta-D-glucoside 5-O-(6-coumaroyl-beta-D-glucoside) + Coenzyme A | cytosol | - | SAG0042_RS114220 | -
(R)-mandelate:NAD+ 2-oxidoreductase | Nicotinamide adenine dinucleotide + (R)-Mandelate <-> Benzoylformate + proton + Nicotinamide adenine dinucleotide - reduced | cytosol | - | WP_000542446.1 or SAG0042_RS112875 | -
(R)-(+)-Citronellal:NAD+ Oxidoreductase | Water + Nicotinamide adenine dinucleotide + (R)-(+)-Citronellal <-> Citronellate + 2 proton + Nicotinamide adenine dinucleotide - reduced | cytosol | - | SAG0042_RS112875 or WP_000542446.1 | -
(S)-(-)-Citronellal:NAD+ Oxidoreductase | Water + Nicotinamide adenine dinucleotide + (S)-3,7-Dimethyloct-6-enal <-> Citronellate + 2 proton + Nicotinamide adenine dinucleotide - reduced | cytosol | - | SAG0042_RS112875 or WP_000542446.1 | -
thiomorpholine-3-carboxylate:NADP+ 5,6-oxidoreductase | Nicotinamide adenine dinucleotide phosphate + Thiomorpholine 3-carboxylate <-> 3,4-Dehydrothiomorpholine-3-carboxylate + proton + Nicotinamide adenine dinucleotide phosphate - reduced | cytosol | - | QOR44_RS05405 or WP_000673645.1 | -
thiomorpholine-3-carboxylate:NAD+ 5,6-oxidoreductase | Nicotinamide adenine dinucleotide + Thiomorpholine 3-carboxylate <-> 3,4-Dehydrothiomorpholine-3-carboxylate + proton + Nicotinamide adenine dinucleotide - reduced | cytosol | - | WP_000673645.1 or QOR44_RS05405 | -
violaxanthin-neoxanthin isomerase (epoxide-opening) | Violaxanthin <-> Neoxanthin | cytosol | - | WP_000675284.1 or SAG0042_RS111650 or WP_000049271.1 | -
violaxanthin-neoxanthin isomerase (epoxide-opening) | 9-cis-Neoxanthin <-> 9-cis-Violaxanthin | cytosol | - | SAG0042_RS111650 or WP_000049271.1 or WP_000675284.1 | -

Genes: WP_000158597.1, SAG0042_RS119230, SAG0042_RS114220, WP_000542446.1, SAG0042_RS112875, WP_000244918.1, SAG0042_RS117920, QOR44_RS05405, WP_000673645.1, WP_000675284.1, SAG0042_RS111650, WP_000049271.1

Subsystem: Flavonoid, isoflavonoid, and polyphenol metabolism